EMBL GEMs unicellular cyanobacterium SU3: Transport, Outer Membrane
Organism: unicellular cyanobacterium SU3
6 reactions.
The model file names no subsystems; reactions are grouped by the subsystem or pathway that their identifiers have in BiGG, VMH, KEGG or MetaCyc, so a group may be only a fragment of its pathway.

reaction | equation | compartment | EC | gene rule | PMID
Ketogluconate transport via diffusion  extracellular to periplasm | 2-Dehydro-D-gluconate [extracellular space] <-> 2-Dehydro-D-gluconate [periplasm] | several | - | - | -
3OXOADPt LPAREN ex RPAREN | 3-Oxoadipate [extracellular space] <-> 3-Oxoadipate [periplasm] | several | - | - | -
Bicarbonate transport via diffusion (extracellular to periplasm) | Bicarbonate [extracellular space] <-> Bicarbonate [periplasm] | several | - | - | -
4-hydroxyphenylacetate transport via diffusion (extracellular to periplasm) | 4-Hydroxyphenylacetate [extracellular space] <-> 4-Hydroxyphenylacetate [periplasm] | several | - | - | -
Nitrogen exchange, diffusion (extra-organism to periplasm) | Nitrogen [extracellular space] <-> Nitrogen [periplasm] | several | - | - | -
Salmochelin S4 Fe III transport via ton system extracellular | H+ [periplasm] + Salmochelin-S4-Fe-III [extracellular space] -> H+ [cytosol] + Salmochelin-S4-Fe-III [periplasm] | several | - | - | -